Model Exported from COBRA Toolbox (Ampholyt/ppa-yli-comparison): Glycine, serine and threonine metabolism
Organism: Yarrowia lipolytica CLIB122
30 reactions and 23 genes.

1. Aminoacetone:oxygen oxidoreductase(deaminating)(flavin-containing) (200)
   H2O + oxygen + aminoacetone -> ammonium + hydrogen peroxide + methylglyoxal  (cytoplasm)

2. aspartate kinase (215)
   ATP + L-aspartate -> ADP + 4-phospho-L-aspartate  (cytoplasm)
   Genes: YALI0D11704g

3. aspartate-semialdehyde dehydrogenase (219)
   H+_p+1 + NADPH + 4-phospho-L-aspartate -> phosphate + NADP(+) + L-aspartate 4-semialdehyde  (cytoplasm)
   Genes: YALI0D13596g

4. homoserine dehydrogenase (NADP) (547)
   H+_p+1 + NADPH + L-aspartate 4-semialdehyde -> NADP(+) + L-homoserine  (cytoplasm)
   Genes: YALI0D01089g

5. L-allo-threonine dehydrogenase (676)
   NADP(+) + L-allothreonine <-> H+_p+1 + NADPH + L-2-amino-3-oxobutanoate  (cytoplasm)
   Genes: YALI0C07414g

6. glycine C-acetyltransferase (500)
   CoA + L-2-amino-3-oxobutanoate -> acetyl-CoA + L-glycine  (cytoplasm)

7. glycine hydroxymethyltransferase (502)
   L-serine + THF <-> H2O + 5,10-methylenetetrahydrofolate + L-glycine  (cytoplasm)
   Genes: YALI0D22484g or YALI0E16346g

8. L-Serine:glyoxylate aminotransferase (R00588)
   glyoxylate + L-serine <-> L-glycine + hydroxypyruvate  (cytoplasm)
   Genes: YALI0E16643g

9. L-Serine:pyruvate aminotransferase (R00585)
   pyruvate + L-serine <-> L-alanine + hydroxypyruvate  (cytoplasm)
   Genes: YALI0E16643g

10. L-serine dehydrogenase (690)
   NADP(+) + L-serine -> H+_p+1 + NADPH + L-alpha-formylglycine  (cytoplasm)
   Genes: YALI0C07414g

11. homoserine kinase (548)
   ATP + L-homoserine -> H+_p+1 + ADP + O-phospho-L-homoserine  (cytoplasm)
   Genes: YALI0F13453g

12. threonine synthase (1041)
   H2O + O-phospho-L-homoserine -> phosphate + L-threonine  (cytoplasm)
   Genes: YALI0F23221g

13. L-threonine deaminase (692)
   L-threonine -> ammonium + 2-oxobutanoate  (cytoplasm)
   Genes: YALI0E10307g

14. threonine aldolase (1040)
   L-threonine -> acetaldehyde + L-glycine  (cytoplasm)
   Genes: YALI0A21417g

15. glycine hydroxymethyltransferase (503)
   THF + L-serine -> H2O + 5,10-methylenetetrahydrofolate + L-glycine  (cytoplasm)
   Genes: YALI0D22484g or YALI0E16346g

16. glycine-cleavage complex (lipoamide) (504)
   H+_p+1 + L-glycine + lipoamide -> CO2 + S(8)-aminomethyldihydrolipoamide  (cytoplasm)
   Genes: YALI0E00242g and YALI0F02849g and YALI0D20768g and YALI0A09856g

17. glycine-cleavage system (lipoamide) (509)
   THF + S(8)-aminomethyldihydrolipoamide -> 5,10-methylenetetrahydrofolate + ammonium + dihydrolipoamide  (cytoplasm)
   Genes: YALI0E00242g and YALI0F02849g and YALI0D20768g and YALI0A09856g

18. glycine-cleavage complex (lipoamide) (505)
   NAD + dihydrolipoamide -> H+_p+1 + NADH + lipoamide  (cytoplasm)
   Genes: YALI0E00242g and YALI0F02849g and YALI0D20768g and YALI0A09856g

19. glycine-cleavage complex (lipoylprotein) (506)
   H+_p+1 + L-glycine + lipoylprotein_C12H18N2O4S2R2(C2H2NOR)n -> CO2 + S(8)-aminomethyldihydrolipoylprotein  (cytoplasm)
   Genes: YALI0A09856g

20. glycine-cleavage complex (lipoylprotein) (507)
   H+_p+1 + THF + S(8)-aminomethyldihydrolipoylprotein -> 5,10-methylenetetrahydrofolate + ammonium + dihydrolipoylprotein  (cytoplasm)
   Genes: YALI0F02849g

21. glycine-cleavage complex (lipoylprotein) (508)
   NAD + dihydrolipoylprotein -> H+_p+1 + NADH + lipoylprotein_C12H18N2O4S2R2(C2H2NOR)n  (cytoplasm)
   Genes: YALI0D20768g

22. L-allo-threonine aldolase (675)
   L-allothreonine -> acetaldehyde + L-glycine  (cytoplasm)
   Genes: YALI0A21417g

23. L-threonine deaminase (693)
   L-threonine -> 2-oxobutanoate + ammonium  (cytoplasm)
   Genes: YALI0D02497g

24. phosphoglycerate dehydrogenase (891)
   NAD + 3-phosphoglycerate -> H+_p+1 + NADH + 3-phospho-hydroxypyruvate  (cytoplasm)
   Genes: YALI0F09966g

25. phosphoserine transaminase (918)
   L-glutamate + 3-phospho-hydroxypyruvate -> 2-oxoglutarate + 3-phospho-serine  (cytoplasm)
   Genes: YALI0F06468g

26. phosphoserine phosphatase (L-serine) (917)
   H2O + 3-phospho-serine -> phosphate + L-serine  (cytoplasm)
   Genes: YALI0B20438g

27. cystathionine beta-synthase (309)
   L-homocysteine + L-serine -> H2O + L-cystathionine  (cytoplasm)
   Genes: YALI0E09108g

28. cystathionine g-lyase (310)
   H2O + L-cystathionine -> ammonium + 2-oxobutanoate + L-cysteine  (cytoplasm)
   Genes: YALI0D00605g or YALI0F05874g

29. L-serine deaminase (689)
   L-serine -> pyruvate + ammonium  (cytoplasm)
   Genes: YALI0E10307g

30. serine racemase (R00589)
   L-serine <-> D-serine  (cytoplasm)
   Genes: YALI0B19360g

Genes: YALI0D11704g, YALI0D13596g, YALI0E09108g, YALI0D00605g, YALI0F05874g, YALI0D22484g, YALI0E16346g, YALI0E00242g, YALI0F02849g, YALI0D20768g, YALI0A09856g, YALI0D01089g, YALI0F13453g, YALI0A21417g, YALI0C07414g, YALI0E10307g, YALI0D02497g, YALI0F09966g, YALI0B20438g, YALI0F06468g, YALI0F23221g, YALI0E16643g, YALI0B19360g